One subsystem of Caccosoma_faecigallinarum_corn_gapFilled_adapted (ParkinsonLab/Chicken_microbiome), a genome-scale metabolic model of an organism or community that the file does not name: 5 reactions and 3 genes.

reaction | equation | compartment | EC | gene rule | PMID
5,10-methylenetetrahydrofolate:NADP+ oxidoreductase | NADP + 5-10-Methylenetetrahydrofolate ⇌ NADPH + 5-10-Methenyltetrahydrofolate | cytosol | 1.5.1.5 | k141_141_45190_45990 | -
5,10-Methenyltetrahydrofolate 5-hydrolase(decyclizing) | H2O + 5-10-Methenyltetrahydrofolate ⇌ H+ + 10-Formyltetrahydrofolate | cytosol | 3.5.4.9 | k141_141_45190_45990 | -
Formate:tetrahydrofolate ligase (ADP-forming) | ATP + Tetrahydrofolate + Formate → ADP + Phosphate + 10-Formyltetrahydrofolate | cytosol | 6.3.4.3 | k141_218_36130_34475 | -
5,10-Methylenetetrahydrofolate:glycine hydroxymethyltransferase | H2O + Glycine + 5-10-Methylenetetrahydrofolate ⇌ Tetrahydrofolate + L-Serine | cytosol | 2.1.2.1 | k141_99_2202_3407 | -
5,10-methylenetetrahydromethanopterin:glycine hydroxymethyltransferase | L-Serine + H4MPT → H2O + Glycine + 5,10-Methylenetetrahydromethanopterin | cytosol | 2.1.2.1 | k141_99_2202_3407 | - Closed in the default model.

Genes: k141_218_36130_34475, k141_99_2202_3407, k141_141_45190_45990

Subsystem: folate transformations I